One subsystem of AGORA2 Staphylococcus aureus subsp aureus TCH70, a genome-scale metabolic model of Staphylococcus aureus subsp aureus TCH70, version 2.01: 8 reactions and 8 genes.

- L-Aspartate 4-semialdehyde + Pyruvate ⇌ 4-hydroxy-tetrahydrodipicolinate + Water + proton in the cytosol. 4-hydroxy-tetrahydrodipicolinate synthase, encoded by 548475.3.316.peg.
- 4-hydroxy-tetrahydrodipicolinate + proton + Nicotinamide adenine dinucleotide - reduced ⇌ Water + Nicotinamide adenine dinucleotide + 2,3,4,5-Tetrahydrodipicolinate in the cytosol. 4-hydroxy-tetrahydrodipicolinate reductase, encoded by 548475.3.317.peg.
- L-glutamate + Water + proton + 2,3,4,5-Tetrahydrodipicolinate → LL-2,6-Diaminoheptanedioate + 2-Oxoglutarate in the cytosol. L,L-diaminopimelate aminotransferase (irreversible), encoded by 548475.3.318.peg.
- LL-2,6-Diaminoheptanedioate ⇌ meso-2,6-Diaminoheptanedioate in the cytosol. diaminopimelate epimerase (EC 5.1.1.7), encoded by HMPREF0773_RS23105.
- meso-2,6-Diaminoheptanedioate + proton → Carbon dioxide + L-lysine in the cytosol. diaminopimelate decarboxylase (EC 4.1.1.20), encoded by 548475.3.666_21.peg.
- proton + L-lysine → 1,5-Diaminopentane + Carbon dioxide in the cytosol. lysine decarboxylase (EC 4.1.1.18), encoded by HMPREF0773_RS14165.
- 2-Oxoglutarate + N6-Acetyl-LL-2,6-diaminoheptanedioate ⇌ N Acetyl L 2 amino 6 oxopimelate + L-glutamate in the cytosol. Acetyl-L,L-diaminopimelate aminotransferase (EC 2.6.1.-), encoded by 548475.3.319.peg.
- Water + N6-Acetyl-LL-2,6-diaminoheptanedioate → LL-2,6-Diaminoheptanedioate + Acetate in the cytosol. N-acetyl-L,L-diaminopimelate deacetylase irreversible, encoded by 548475.3.320_18.peg.

Genes: 548475.3.318.peg, 548475.3.317.peg, 548475.3.316.peg, 548475.3.319.peg, 548475.3.320_18.peg, 548475.3.666_21.peg, HMPREF0773_RS23105, HMPREF0773_RS14165

Subsystem: Lysine metabolism